universe_grampos (cdanielmachado/carveme): Alternate Carbon and Nitrogen source, Amines and Polyamines Metabolism
Organism: an organism or community that the file does not name
28 reactions.
The model file names no subsystems; reactions are grouped by the subsystem or pathway that their identifiers have in BiGG, VMH, KEGG or MetaCyc, so a group may be only a fragment of its pathway.

- Betaine aldehyde + H2O + Nicotinamide adenine dinucleotide phosphate → Glycine betaine + 2 H+ + Nicotinamide adenine dinucleotide phosphate - reduced in the cytosol. Betaine-aldehyde dehydrogenase (EC 1.2.1.8), no gene assigned.
- Glycine betaine + H2O + O2 → N,N-Dimethylglycine + Formaldehyde + Hydrogen peroxide in the cytosol. Glycine betaine demethylase, no gene assigned.
- N,N-Dimethylglycine + H2O + Nicotinamide adenine dinucleotide ⇌ Formaldehyde + H+ + Nicotinamide adenine dinucleotide - reduced + Sarcosine in the cytosol. Dimethylglycine dehydrogenase, no gene assigned.
- O2 + Sarcosine + 5,6,7,8-Tetrahydrofolate → Glycine + Hydrogen peroxide + 5,10-Methylenetetrahydrofolate in the cytosol. Sarcosine oxidase  tetrahydrofolate dependent, no gene assigned.
- Choline sulfate + H2O → Choline + H+ + Sulfate in the cytosol. CHOLINE-SULFATASE-RXN (EC 3.1.6.6), no gene assigned.
- Creatine cytosol + H2O → Sarcosine + Urea in the cytosol. Creatinase, no gene assigned.
- L-Carnitine + Nicotinamide adenine dinucleotide → 3 dehydrocarnitine + H+ + Nicotinamide adenine dinucleotide - reduced in the cytosol. Carnitine 3 dehydrogenase, no gene assigned.
- 3 dehydrocarnitine + Succinyl-CoA → 3 dehydrocarnitine coenzyme A + Succinate in the cytosol. 3 oxoacid CoA transferase  Succinyl CoA dehydrocarnitine, no gene assigned.
- Coenzyme A + 3 dehydrocarnitine coenzyme A ⇌ Acetyl-CoA + Glycine betaine coenzyme A in the cytosol. Glycine betaine CoA C acetyltransferase, no gene assigned.
- Glycine betaine coenzyme A + H2O → Coenzyme A + Glycine betaine + H+ in the cytosol. Glycine betaine CoA thioesterase, no gene assigned.
- Creatinine + H2O + H+ → N Methylhydantoin + Ammonium in the cytosol. Creatinine iminohydrolase, no gene assigned.
- ATP + 2 H2O + N Methylhydantoin → N Carbamoylsarcosine + ADP + 2 H+ + Phosphate in the cytosol. N methylhydantoinase  ATP hydrolysing, no gene assigned.
- N Carbamoylsarcosine + H2O + 2 H+ → CO2 + Ammonium + Sarcosine in the cytosol. N carbamoylsarcosine amidohydrolase, no gene assigned.
- 1 4 Diguanidinobutane + H2O → Agmatine + Urea in the cytosol. 1 4 diguanidinobutane amidinohydrolase, no gene assigned.
- Guanidinoacetate + H2O → Glycine + Urea in the cytosol. Guanidinoacetase, no gene assigned.
- Delta Guanidinovaleric acid + H2O → 5-Aminopentanoate + Urea in the cytosol. Guanidinovalerate amidinohydrolase, no gene assigned.
- Putrescine + Pyruvate → 4-Aminobutanal + L-Alanine in the cytosol. Putrescine Transaminase  pyruvate, no gene assigned.
- Gamma glutamyl gamma delta Aminovalerate acid + H2O → 5-Aminopentanoate + L-Glutamate in the cytosol. Gamma glutamyl delta amino valeric acid hydrolase, no gene assigned.
- 1,5-Diaminopentane + ATP + L-Glutamate → ADP + Gamma glutamyl cadaverine synthase + H+ + Phosphate in the cytosol. Gamma glutamyl cadaverine synthase, no gene assigned.
- Gamma glutamyl cadaverine synthase + H2O + O2 → Gamma glutamyl delta Aminopentanal + Hydrogen peroxide + Ammonium in the cytosol. Gamma glutamyl cadaverine oxidase, no gene assigned.
- Gamma glutamyl delta Aminopentanal + H2O + Nicotinamide adenine dinucleotide ⇌ Gamma glutamyl gamma delta Aminovalerate acid + 2 H+ + Nicotinamide adenine dinucleotide - reduced in the cytosol. Gamma glutamyl delta aminovalerate dehydrogenase, no gene assigned.
- 1 3 Diaminopropane + ATP + L-Glutamate → ADP + Gamma glutamyl diaminopropane + H+ + Phosphate in the cytosol. Gamma glutamyl diaminopropane synthase, no gene assigned.
- Gamma glutamyl diaminopropane + H2O + O2 → Gamma glutamyl beta Aminopropion aldehyde + Hydrogen peroxide + Ammonium in the cytosol. Gamma glutamyl diaminopropane oxidase, no gene assigned.
- Gamma glutamyl beta Aminopropion aldehyde + H2O + Nicotinamide adenine dinucleotide ⇌ Gamma glutamyl gamma beta Aminopropionate + 2 H+ + Nicotinamide adenine dinucleotide - reduced in the cytosol. Gamma glutamyl beta aminopropionate dehydrogenase, no gene assigned.
- Gamma glutamyl gamma beta Aminopropionate + H2O → Beta-Alanine + L-Glutamate in the cytosol. Gamma glutamyl beta aminopropionic acid hydrolase, no gene assigned.
- ATP + L-Glutamate + Spermidine → ADP + Gamma glutamyl spermidine + H+ + Phosphate in the cytosol. Gamma glutamyl spermidine synthase, no gene assigned.
- Gamma glutamyl spermidine + H2O + O2 → 1 3 Diaminopropane + Gamma-glutamyl-gamma-butyraldehyde + Hydrogen peroxide in the cytosol. Gamma glutamyl spermidine oxidase, no gene assigned.
- Gamma-glutamyl-gamma-butyraldehyde + H2O + Nicotinamide adenine dinucleotide ⇌ Gamma-glutamyl-gamma aminobutyric acid + 2 H+ + Nicotinamide adenine dinucleotide - reduced in the cytosol. Gamma glutamyl gamma aminobutyric acid dehydrogenase, no gene assigned.